One subsystem of SRR9205783.asm1 (Gibbons-Lab/2021_microbiome_course_data), a genome-scale metabolic model of an organism or community that the file does not name: 3 reactions and 4 genes.
The model file names no subsystems; reactions are grouped by the subsystem or pathway that their identifiers have in BiGG, VMH, KEGG or MetaCyc, so a group may be only a fragment of its pathway.

- Oxidized ferredoxin + Hydrogen → Reduced ferredoxin + 2 H+ in the cytosol. FNRR3, encoded by k141_34_28 or k141_62_141.
- 4.5 H+ [cytosol] + NADH [cytosol] + Ubiquinone-8 [cytosol] → 3.5 H+ [extracellular space] + NAD+ [cytosol] + Ubiquinol-8 [cytosol]. NADH dehydrogenase (ubiquinone-8 & 3.5 protons) (EC 1.6.5.3), encoded by k141_62_140 and k141_62_141 and k141_62_142. MetaNetX MNXR101873.
- H+ + NADPH + Succinyl-CoA ⇌ CoA + NADP+ + Succinic semialdehyde in the cytosol. Succinyl-coA reductase (NADPH) (EC 1.2.1.76), no gene assigned. Rhea 26450, 26451; KEGG R09280; MetaNetX MNXR104542.

Subsystem: Oxidoreduction of electron transfer metabolites